Lactobacillus spicheri DSM 15429 (Tjmoutinho/Lactobacillus): Retinol metabolism
Organism: Levilactobacillus spicheri DSM 15429
4 reactions and 8 genes.
The model file names no subsystems; reactions are grouped by the subsystem or pathway that their identifiers have in BiGG, VMH, KEGG or MetaCyc, so a group may be only a fragment of its pathway.

- Palmitoyl-CoA + Retinol <=> CoA + Retinol palmitate in the cytosol. Palmitoyl-CoA:retinol O-acyltransferase (EC 2.3.1.76), encoded by 1423805_._4_._peg_._1506.
- Retinol + Acyl-CoA <=> CoA + H+ + Retinyl ester in the cytosol. Acyl-CoA:retinol O-acyltransferase (EC 2.3.1.76), encoded by 1423805_._4_._peg_._1506.
- NAD + Retinol <=> NADH + H+ + Retinal in the cytosol. Retinol:NAD+ oxidoreductase (EC 1.1.1.1, 1.1.1.105), encoded by 1423805_._4_._peg_._1211 or 1423805_._4_._peg_._1711 or 1423805_._4_._peg_._1818 or 1423805_._4_._peg_._2414 or 1423805_._4_._peg_._2520 or 1423805_._4_._peg_._665 or 1423805_._4_._peg_._901.
- Palmitoyl-CoA + 11-cis-Retinol <=> CoA + 11-cis-Retinyl palmitate in the cytosol. Palmitoyl-CoA:retinol O-acyltransferase (EC 2.3.1.76), encoded by 1423805_._4_._peg_._1506.